Geraniol degradation in Bacillus cereus IS195
Subsystem of AGORA2 Bacillus cereus IS195, a genome-scale metabolic model of Bacillus cereus IS195, version 2.01. It holds 3 reactions and 8 genes.

reaction | equation | compartment | EC | gene rule | PMID
geranyl-diphosphate diphosphate-lyase [(3R)-linalool-forming] | Geranyl diphosphate + H2O ⇌ (3R)-Linalool + Diphosphate | cytosol | - | WP_000684765.1 or IGQ_RS23270 | -
geranial:NAD+ oxidoreductase | H2O + NAD+ + trans-Citral ⇌ Geranic acid + 2 H+ + NADH | cytosol | - | IGQ_RS12445 or WP_000414848.1 or IGQ_RS18835 or WP_001290627.1 | -
3-hydroxy-5-methylhex-4-enoyl-CoA:NAD+ oxidoreductase | 3-Hydroxy-5-methylhex-4-enoyl-CoA + NAD+ ⇌ 5-Methyl-3-oxo-4-hexenoyl-CoA + H+ + NADH | cytosol | - | WP_000486346.1 or IGQ_RS05420 | -